phosphopantothenate biosynthesis III (archaebacteria) in an organism or community that the file does not name
Subsystem of R_gnavus (DriesClose/Validation-PaRMMoSaHN), a genome-scale metabolic model of an organism or community that the file does not name. It holds 3 reactions and 2 genes.

1. 2-dehydropantoate formaldehyde-lyase (3-methyl-2-oxobutanoate-forming), EC 2.1.2.11
   Formaldehyde + 3-Methyl-2-oxobutanoate => 2-Dehydropantoate  (cytosol)
   Genes: BPNJPA_13015

2. 5,10-Methylenetetrahydrofolate:3-methyl-2-oxobutanoate hydroxymethyltransferase, EC 2.1.2.11
   H2O + 5-10-Methylenetetrahydrofolate + 3-Methyl-2-oxobutanoate <=> Tetrahydrofolate + 2-Dehydropantoate  (cytosol)
   Genes: BPNJPA_13015

3. (R)-4-phosphopantoate:beta-alanine ligase (AMP-forming), EC 6.3.2.36
   ATP + beta-Alanine + (2R)-2-hydroxy-3,3-dimethyl-4-(phosphonatooxy)butanoate => PPi + 2 H+ + AMP + 4-phosphopantothenate  (cytosol)
   Genes: BPNJPA_13020

Genes: BPNJPA_13015, BPNJPA_13020